One subsystem of AGORA2 Bacillus cereus 95, a genome-scale metabolic model of Bacillus cereus 95, version 2.01: 38 reactions and 26 genes.

reaction | equation | compartment | EC | gene rule | PMID
S-Adenosyl-L-methionine:Anhalonidine O-methyltransferase | Anhalonidine + S-Adenosyl-L-methionine ⇌ S-Adenosyl-L-homocysteine + Anhalonine + H+ | cytosol | - | BCERE0016_RS06090 | -
S-adenosyl-L-methionine:aklanonate O-methyltransferase | Aklanonic acid + S-Adenosyl-L-methionine ⇌ S-Adenosyl-L-homocysteine + Aklanonic acid methyl ester | cytosol | - | BCERE0016_RS06090 | -
S-Adenosyl-L-methionine:zymosterol C-methyltransferase | S-Adenosyl-L-methionine + zymosterol ⇌ S-Adenosyl-L-homocysteine + Fecosterol + H+ | cytosol | - | BCERE0016_RS10940 or WP_000679592.1 | -
S-Adenosyl-L-methionine: Cycloartenol Methyltransferase | S-Adenosyl-L-methionine + Cycloartenol ⇌ 24-Methylenecycloartanol + S-Adenosyl-L-homocysteine + H+ | cytosol | - | WP_000679592.1 or BCERE0016_RS10940 | -
S-Adenosyl-L-methionine:D-cathine N-methyltransferase | S-Adenosyl-L-methionine + Cathine ⇌ S-Adenosyl-L-homocysteine + H+ + (+)-Pseudoephedrine | cytosol | - | BCERE0016_RS06090 | -
S-adenosyl-L-methionine:4-demethylpremithramycinone O-methyltransferase | 4-Demethylpremithramycinone + S-Adenosyl-L-methionine ⇌ S-Adenosyl-L-homocysteine + H+ + Premithramycinone | cytosol | - | BCERE0016_RS06090 | -
S-adenosyl-L-methionine:demethylspheroidene O-methyltransferase | S-Adenosyl-L-methionine + Hydroxyspirilloxanthin ⇌ S-Adenosyl-L-homocysteine + H+ + Spirilloxanthin | cytosol | - | BCERE0016_RS06090 | -
S-adenosyl-L-methionine:demethylspheroidene O-methyltransferase | 3,4-Dehydrorhodopin + S-Adenosyl-L-methionine ⇌ S-Adenosyl-L-homocysteine + Anhydrorhodovibrin + H+ | cytosol | - | BCERE0016_RS06090 | -
S-adenosyl-L-methionine:demethylspheroidene O-methyltransferase | S-Adenosyl-L-methionine + Demethylspheroidene ⇌ S-Adenosyl-L-homocysteine + H+ + Spheroidene | cytosol | - | BCERE0016_RS06090 | -
S-adenosyl-L-methionine:demethylspheroidene O-methyltransferase | 3,4-Dihydrorhodovibrin + S-Adenosyl-L-methionine ⇌ S-Adenosyl-L-homocysteine + H+ + 3,4,3,4-Tetrahydrospirilloxanthin | cytosol | - | BCERE0016_RS06090 | -
S-adenosyl-L-methionine:demethylspheroidene O-methyltransferase | S-Adenosyl-L-methionine + Rhodopin ⇌ 3,4-Dihydroanhydrorhodovibrin + S-Adenosyl-L-homocysteine + H+ | cytosol | - | BCERE0016_RS06090 | -
S-Adenosyl-L-methionine: Floramultine O-methyltransferase | S-Adenosyl-L-methionine + Floramultine ⇌ S-Adenosyl-L-homocysteine + H+ + Kreysigine | cytosol | - | BCERE0016_RS06090 | -
S-Adenosyl-L-methionine: 2-Hexaprenyl-6-methoxy-1,4-benzoquinone methyltransferase | 2-Hexaprenyl-6-methoxy-1,4-benzoquinone + S-Adenosyl-L-methionine ⇌ 2-Hexaprenyl-3-methyl-6-methoxy-1,4-benzoquinone + S-Adenosyl-L-homocysteine + H+ | cytosol | - | BCERE0016_RS06090 | -
S-Adenosyl-L-methionine: 2-Hexaprenyl-6-hydroxyphenol methyltransferase | 2-Hexaprenyl-6-hydroxyphenol + S-Adenosyl-L-methionine ⇌ 2-Hexaprenyl-6-methoxyphenol + S-Adenosyl-L-homocysteine + H+ | cytosol | - | BCERE0016_RS06090 | -
S-Adenosyl-L-methionine:Isoandrocymbine O-methyltransferase | S-Adenosyl-L-methionine + Isoandrocymbine ⇌ S-Adenosyl-L-homocysteine + H+ + O-Methylandrocymbine | cytosol | - | BCERE0016_RS06090 | -
S-adenosyl-L-methionine:juvenile hormone III acid O-methyltransferase | S-Adenosyl-L-methionine + Juvenile hormone III acid ⇌ S-Adenosyl-L-homocysteine + Juvenile hormone III | cytosol | - | BCERE0016_RS06090 | -
S-adenosyl-L-methionine:2-methyl-6-phytyl-1,4-benzoquinol C3-methyltransferase | 2-Methyl-6-phytylquinol + S-Adenosyl-L-methionine ⇌ 2,3-Dimethyl-5-phytylquinol + S-Adenosyl-L-homocysteine + H+ | cytosol | - | BCERE0016_RS06090 | -
S-adenosyl-L-methionine:16-methoxy-2,3-dihydro-3-hydroxytabersonine N-methyltransferase | 16-Methoxy-2,3-dihydro-3-hydroxytabersonine + S-Adenosyl-L-methionine ⇌ S-Adenosyl-L-homocysteine + Deacetoxyvindoline + H+ | cytosol | - | WP_000851103.1 or BCERE0016_RS07850 | -
S-Adenosyl-L-methionine:norephedrine N-methyltransferase | S-Adenosyl-L-methionine + Norephedrine ⇌ S-Adenosyl-L-homocysteine + Ephedrine + H+ | cytosol | - | BCERE0016_RS06090 | -
S-adenosyl-L-methionine:nogalonic-acid O-methyltransferase | S-Adenosyl-L-methionine + Nogalonic acid ⇌ S-Adenosyl-L-homocysteine + Nogalonic acid methyl ester | cytosol | - | BCERE0016_RS06090 | -
S-Adenosyl-L-methionine:5,7,4-trihydroxyflavone 4-O-methyltransferase | S-Adenosyl-L-methionine + Apigenin ⇌ Acacetin + S-Adenosyl-L-homocysteine + H+ | cytosol | - | BCERE0016_RS16720 | -
2,7-dihydroxy-4-methoxyisoflavanone hydro-lyase | 2,7-Dihydroxy-4-methoxyisoflavanone ⇌ Formononetin + H2O | cytosol | - | WP_000811328.1 | -
Deoxylimonate A-ring-lactonohydrolase | Deoxylimonate + H2O ⇌ Deoxylimononic acid D-ring-lactone + H+ | cytosol | - | BCERE0016_RS23640 or BCERE0016_RS09185 | -
Gamma-Coniceine reductase | gamma-Coniceine + NADPH ⇌ Coniine + NADP+ | cytosol | - | WP_000259550.1 | -
hydroxycinnamoyl-CoA:anthocyanidin 3,5-diglucoside 5-O-glucoside-6-O-hydroxycinnamoyltransferase | Caffeoyl-CoA + Pelargonidin 3,5-di-beta-D-glucoside ⇌ CoA + H+ + Pelargonidin 3-glucoside 5-caffeoylglucoside | cytosol | - | BCERE0016_RS00205 | -
hydroxycinnamoyl-CoA:anthocyanidin 3,5-diglucoside 5-O-glucoside-6-O-hydroxycinnamoyltransferase | Caffeoyl-CoA + Delphinidin 3,5-diglucoside ⇌ CoA + Delphinidin 3-glucoside 5-caffoyl-glucoside + H+ | cytosol | - | BCERE0016_RS00205 | -
hydroxycinnamoyl-CoA:anthocyanidin 3,5-diglucoside 5-O-glucoside-6-O-hydroxycinnamoyltransferase | 4-coumaroyl-CoA(4-) + Pelargonidin 3,5-di-beta-D-glucoside ⇌ Pelargonidin 3-O-beta-D-glucoside 5-O-(6-coumaroyl-beta-D-glucoside) + CoA | cytosol | - | BCERE0016_RS00205 | -
hydroxycinnamoyl-CoA:anthocyanidin 3,5-diglucoside 5-O-glucoside-6-O-hydroxycinnamoyltransferase | 4-coumaroyl-CoA(4-) + Delphinidin 3,5-diglucoside ⇌ Delphinidin 3-O-beta-D-glucoside 5-O-(6-coumaroyl-beta-D-glucoside) + CoA | cytosol | - | BCERE0016_RS00205 | -
hydroxycinnamoyl-CoA:anthocyanidin 3,5-diglucoside 5-O-glucoside-6-O-hydroxycinnamoyltransferase | Caffeoyl-CoA + Cyanin ⇌ Cyanidin 3-glucoside 5-caffeoylglucoside + CoA + H+ | cytosol | - | BCERE0016_RS00205 | -
hydroxycinnamoyl-CoA:anthocyanidin 3,5-diglucoside 5-O-glucoside-6-O-hydroxycinnamoyltransferase | 4-coumaroyl-CoA(4-) + Cyanin ⇌ Cyanidin 3-O-beta-D-glucoside 5-O-(6-coumaroyl-beta-D-glucoside) + CoA | cytosol | - | BCERE0016_RS00205 | -
2-hydroxy-2,3-dihydrogenistein hydro-lyase (genistein-forming) | 2-Hydroxy-2,3-dihydrogenistein ⇌ Genistein + H2O | cytosol | - | WP_000811328.1 | -
Kievitone-hydrate hydro-lyase | Kievitone hydrate ⇌ H2O + Kievitone | cytosol | - | BCERE0016_RS17195 | -
(R)-mandelate:NAD+ 2-oxidoreductase | NAD+ + (R)-Mandelate ⇌ Benzoylformate + H+ + NADH | cytosol | - | BCERE0016_RS18885 or WP_001290617.1 or WP_000414849.1 or BCERE0016_RS11895 | -
(R)-(+)-Citronellal:NAD+ Oxidoreductase | H2O + NAD+ + (R)-(+)-Citronellal ⇌ Citronellate + 2 H+ + NADH | cytosol | - | BCERE0016_RS18885 or WP_000414849.1 or WP_001290617.1 or BCERE0016_RS11895 | -
(S)-(-)-Citronellal:NAD+ Oxidoreductase | H2O + NAD+ + (S)-3,7-Dimethyloct-6-enal ⇌ Citronellate + 2 H+ + NADH | cytosol | - | BCERE0016_RS18885 or WP_001290617.1 or WP_000414849.1 or BCERE0016_RS11895 | -
2,7,4-trihydroxyisoflavanone hydro-lyase (daidzein-forming) | 2,7,4-Trihydroxyisoflavanone ⇌ Daidzein + H2O | cytosol | - | WP_000811328.1 | -
violaxanthin-neoxanthin isomerase (epoxide-opening) | Violaxanthin ⇌ Neoxanthin | cytosol | - | WP_001099556.1 or WP_000721025.1 or WP_001166476.1 or WP_000703113.1 or WP_001035786.1 or BCERE0016_RS12405 or WP_002036937.1 or WP_033688602.1 or WP_000152728.1 or WP_000797135.1 | -
violaxanthin-neoxanthin isomerase (epoxide-opening) | 9-cis-Neoxanthin ⇌ 9-cis-Violaxanthin | cytosol | - | WP_000703113.1 or WP_000721025.1 or WP_001099556.1 or WP_001166476.1 or WP_001035786.1 or WP_002036937.1 or BCERE0016_RS12405 or WP_000797135.1 or WP_033688602.1 or WP_000152728.1 | -

Subsystem: Flavonoid, isoflavonoid, and polyphenol metabolism